PJ (cumbof/muODE): formaldehyde assimilation II (assimilatory RuMP Cycle)
Organism: an organism or community that the file does not name
33 reactions and 6 genes.

- ATP + D-fructose-6-phosphate -> H+ + ADP + D-fructose-1,6-bisphosphate in the cytosol. ATP:D-fructose-6-phosphate 1-phosphotransferase (EC 2.7.1.11), encoded by CP102285_1_3287 or CP102285_1_3811. KEGG R00756; MetaNetX MNXR106666.
- D-fructose-1,6-bisphosphate <-> Glycerone-phosphate + Glyceraldehyde3-phosphate in the cytosol. D-fructose-1,6-bisphosphate D-glyceraldehyde-3-phosphate-lyase (glycerone-phosphate-forming) (EC 4.1.2.13), encoded by CP102285_1_1793 or CP102285_1_1904. KEGG R01068; MetaNetX MNXR99459.
- Sedoheptulose 1,7-bisphosphate <-> Glycerone-phosphate + D-Erythrose4-phosphate in the cytosol. Sedoheptulose 1,7-bisphosphate D-glyceraldehyde-3-phosphate-lyase (EC 4.1.2.13), encoded by CP102285_1_1793 or CP102285_1_1904. KEGG R01829; MetaNetX MNXR99461.
- D-fructose-1-phosphate <-> Glycerone-phosphate + D-Glyceraldehyde in the cytosol. D-Fructose 1-phosphate D-glyceraldehyde-3-phosphate-lyase (EC 4.1.2.13), encoded by CP102285_1_1793 or CP102285_1_1904. KEGG R02568; MetaNetX MNXR99460.
- 1,6-di-O-phosphonato-beta-D-fructofuranose <-> Glycerone-phosphate + Glyceraldehyde3-phosphate in the cytosol. beta-D-fructose-1,6-bisphosphate D-glyceraldehyde-3-phosphate-lyase (glycerone-phosphate-forming) (EC 4.1.2.13), encoded by CP102285_1_1793 or CP102285_1_1904.
- D-fructose-6-phosphate + Glyceraldehyde3-phosphate <-> D-Xylulose5-phosphate + D-Erythrose4-phosphate in the cytosol. D-Fructose 6-phosphate:D-glyceraldehyde-3-phosphate glycolaldehyde transferase (EC 2.2.1.1), encoded by CP102285_1_801. KEGG R01067; MetaNetX MNXR106812.
- D-Ribulose5-phosphate <-> D-Xylulose5-phosphate in the cytosol. D-Ribulose-5-phosphate 3-epimerase (EC 5.1.3.1), encoded by CP102285_1_775. KEGG R01529; MetaNetX MNXR104083.
- Glyceraldehyde3-phosphate + Sedoheptulose7-phosphate <-> ribose-5-phosphate + D-Xylulose5-phosphate in the cytosol. Sedoheptulose-7-phosphate:D-glyceraldehyde-3-phosphate glycolaldehyde transferase (EC 2.2.1.1), encoded by CP102285_1_801. MetaNetX MNXR107105.
- ribose-5-phosphate <-> D-Ribulose5-phosphate in the cytosol. D-ribose-5-phosphate aldose-ketose-isomerase (EC 5.3.1.6), no gene assigned. MetaNetX MNXR106809.
- alpha-D-Ribose 5-phosphate <-> D-Ribulose5-phosphate in the cytosol. D-ribose-5-phosphate aldose-ketose-isomerase (EC 5.3.1.6), no gene assigned.
- ribose-5-phosphate + Aminofructose 6-phosphate <-> Sedoheptulose7-phosphate + Iminoerythrose 4-phosphate in the cytosol. sedoheptulose-7-phosphate:D-glyceraldehyde-3-phosphate glycolaldehydetransferase (EC 2.2.1.1), encoded by CP102285_1_801. MetaNetX MNXR110376.
- ATP + Sedoheptulose7-phosphate -> H+ + ADP + Sedoheptulose 1,7-bisphosphate in the cytosol. ATP:Sedoheptulose 7-phosphate 1-phosphotransferase (EC 2.7.1.11), encoded by CP102285_1_3287 or CP102285_1_3811. KEGG R01843; MetaNetX MNXR102510.
- CTP + Sedoheptulose7-phosphate -> H+ + CDP + Sedoheptulose 1,7-bisphosphate in the cytosol. CTP:Sedoheptulose 7-phosphate 1-phosphotransferase (EC 2.7.1.11), encoded by CP102285_1_3287 or CP102285_1_3811.
- UTP + Sedoheptulose7-phosphate -> H+ + UDP + Sedoheptulose 1,7-bisphosphate in the cytosol. UTP:Sedoheptulose 7-phosphate 1-phosphotransferase (EC 2.7.1.11), encoded by CP102285_1_3287 or CP102285_1_3811.
- ITP + Sedoheptulose7-phosphate -> H+ + IDP + Sedoheptulose 1,7-bisphosphate in the cytosol. ITP:Sedoheptulose 7-phosphate 1-phosphotransferase (EC 2.7.1.11), encoded by CP102285_1_3287 or CP102285_1_3811.
- TPP + Sedoheptulose7-phosphate <-> ribose-5-phosphate + 2-(1,2-Dihydroxyethyl)-TPP in the cytosol. D-Sedoheptulose-7-phosphate:thiamin diphosphate glycolaldehydetransferase (EC 2.2.1.1), encoded by CP102285_1_801. MetaNetX MNXR110600.
- TPP + D-Xylulose5-phosphate <-> Glyceraldehyde3-phosphate + 2-(1,2-Dihydroxyethyl)-TPP in the cytosol. D-xylulose-5-phosphate:thiamin diphosphate glycolaldehydetransferase (EC 2.2.1.1), encoded by CP102285_1_801. KEGG R06861; MetaNetX MNXR110598.
- Glyceraldehyde3-phosphate + Sedoheptulose7-phosphate <-> D-Xylulose5-phosphate + alpha-D-Ribose 5-phosphate in the cytosol. Sedoheptulose-7-phosphate:D-glyceraldehyde-3-phosphate glycolaldehyde transferase (EC 2.2.1.1), encoded by CP102285_1_801.
- Glyceraldehyde3-phosphate + 6-O-phosphonato-beta-D-fructofuranose <-> D-Xylulose5-phosphate + D-Erythrose4-phosphate in the cytosol. beta-D-Fructose 6-phosphate:D-glyceraldehyde-3-phosphate glycolaldehyde transferase (EC 2.2.1.1), encoded by CP102285_1_801.
- Aminofructose 6-phosphate + alpha-D-Ribose 5-phosphate <-> Sedoheptulose7-phosphate + Iminoerythrose 4-phosphate in the cytosol. sedoheptulose-7-phosphate:D-glyceraldehyde-3-phosphate glycolaldehydetransferase (EC 2.2.1.1), encoded by CP102285_1_801.
- TPP + Sedoheptulose7-phosphate <-> 2-(1,2-Dihydroxyethyl)-TPP + alpha-D-Ribose 5-phosphate in the cytosol. D-Sedoheptulose-7-phosphate:thiamin diphosphate glycolaldehydetransferase (EC 2.2.1.1), encoded by CP102285_1_801.
- CTP + D-fructose-6-phosphate -> H+ + CDP + D-fructose-1,6-bisphosphate in the cytosol. CTP:D-fructose-6-phosphate 1-phosphotransferase (EC 2.7.1.11), encoded by CP102285_1_3287 or CP102285_1_3811. KEGG R00767; MetaNetX MNXR106674.
- UTP + D-fructose-6-phosphate -> H+ + UDP + D-fructose-1,6-bisphosphate in the cytosol. UTP:D-fructose-6-phosphate 1-phosphotransferase (EC 2.7.1.11), encoded by CP102285_1_3287 or CP102285_1_3811. KEGG R00769; MetaNetX MNXR106676.
- ITP + D-fructose-6-phosphate -> H+ + IDP + D-fructose-1,6-bisphosphate in the cytosol. ITP:D-fructose-6-phosphate 1-phosphotransferase (EC 2.7.1.11), encoded by CP102285_1_3287 or CP102285_1_3811. KEGG R00770; MetaNetX MNXR106677.
- ATP + D-Tagatose 6-phosphate -> H+ + ADP + D-Tagatose 1,6-biphosphate in the cytosol. ATP:D-tagatose-6-phosphate 1-phosphotransferase (EC 2.7.1.11), encoded by CP102285_1_3287 or CP102285_1_3811. KEGG R03236; MetaNetX MNXR102509.
- CTP + D-Tagatose 6-phosphate -> H+ + CDP + D-Tagatose 1,6-biphosphate in the cytosol. CTP:D-Tagatose 6-phosphate 1-phosphotransferase (EC 2.7.1.11), encoded by CP102285_1_3287 or CP102285_1_3811. KEGG R03237; MetaNetX MNXR108039.
- UTP + D-Tagatose 6-phosphate -> H+ + UDP + D-Tagatose 1,6-biphosphate in the cytosol. UTP:D-Tagatose 6-phosphate 1-phosphotransferase (EC 2.7.1.11), encoded by CP102285_1_3287 or CP102285_1_3811. KEGG R03238; MetaNetX MNXR108040.
- ITP + D-Tagatose 6-phosphate -> H+ + IDP + D-Tagatose 1,6-biphosphate in the cytosol. ITP:D-Tagatose 6-phosphate 1-phosphotransferase (EC 2.7.1.11), encoded by CP102285_1_3287 or CP102285_1_3811. KEGG R03239; MetaNetX MNXR108041.
- CTP + 6-O-phosphonato-beta-D-fructofuranose -> H+ + CDP + 1,6-di-O-phosphonato-beta-D-fructofuranose in the cytosol. CTP:D-fructose-6-phosphate 1-phosphotransferase (EC 2.7.1.11), encoded by CP102285_1_3287 or CP102285_1_3811.
- UTP + 6-O-phosphonato-beta-D-fructofuranose -> H+ + UDP + 1,6-di-O-phosphonato-beta-D-fructofuranose in the cytosol. UTP:D-fructose-6-phosphate 1-phosphotransferase (EC 2.7.1.11), encoded by CP102285_1_3287 or CP102285_1_3811.
- ITP + 6-O-phosphonato-beta-D-fructofuranose -> H+ + IDP + 1,6-di-O-phosphonato-beta-D-fructofuranose in the cytosol. ITP:D-fructose-6-phosphate 1-phosphotransferase (EC 2.7.1.11), encoded by CP102285_1_3287 or CP102285_1_3811.
- ATP + 6-O-phosphonato-beta-D-fructofuranose -> H+ + ADP + 1,6-di-O-phosphonato-beta-D-fructofuranose in the cytosol. ATP:D-fructose-6-phosphate 1-phosphotransferase (EC 2.7.1.11), encoded by CP102285_1_3287 or CP102285_1_3811.
- L-ribulose-5-phosphate <-> L-Xylulose 5-phosphate in the cytosol. Ribulose Phosphate 3 Epimerase (EC 5.1.3.1), encoded by CP102285_1_775.

Genes: CP102285_1_3287, CP102285_1_3811, CP102285_1_801, CP102285_1_1793, CP102285_1_1904, CP102285_1_775